CDP-diacylglycerol biosynthesis II in an organism or community that the file does not name
Subsystem of genome2 (anttonalberdi/metadeep), a genome-scale metabolic model of an organism or community that the file does not name. It holds 4 reactions and 6 genes.
The model file names no subsystems; reactions are grouped by the subsystem or pathway that their identifiers have in BiGG, VMH, KEGG or MetaCyc, so a group may be only a fragment of its pathway.

reaction | equation | compartment | EC | gene rule | PMID
glycerol-3-phosphate dehydrogenase | glycerone phosphate + NAD(P)H + H+ → sn-glycerol 3-phosphate + NAD(P)+ | cytosol | - | NODE_83_length_119917_cov_41.006516_5 | -
acyl-acp:sn-glycerol-3-phosphate 1-O-acyltransferase | sn-glycerol 3-phosphate + an acyl-[acyl-carrier protein] → a 2-lysophosphatidate + a soluble [acyl-carrier protein] | cytosol | - | (NODE_68_length_134166_cov_40.564033_54) or (NODE_83_length_119917_cov_41.006516_4) | -
acyl-[acp]:1-acyl-sn-glycerol-3-phosphate 2-O-acyltransferase | a 2-lysophosphatidate + an acyl-[acyl-carrier protein] → a phosphatidate + a soluble [acyl-carrier protein] | cytosol | - | (NODE_1271_length_27083_cov_57.809050_1) or (NODE_93_length_115124_cov_39.524972_14) | -
CTP:phosphatidate cytidyltransferase | CTP + a phosphatidate + H+ → a CDP-diacylglycerol + diphosphate | cytosol | - | NODE_68_length_134166_cov_40.564033_13 | -